Alanine, aspartate and glutamate metabolism in Erysipelothrix rhusiopathiae SY1027
Subsystem of Erysipelothrix_rhusiopathiae_SY1027_SEED_model (LuisSoares/MMinte), a genome-scale metabolic model of Erysipelothrix rhusiopathiae SY1027. It holds 9 reactions and 14 genes.
The model file names no subsystems; reactions are grouped by the subsystem or pathway that their identifiers have in BiGG, VMH, KEGG or MetaCyc, so a group may be only a fragment of its pathway.

1. N-Acetyl-L-aspartate amidohydrolase, EC 3.5.1.15
   H2O + N-Acetyl-L-aspartate <=> Acetate + L-Aspartate  (cytosol_0)
   Genes: fig|1313290.3.peg.709

2. L-Aspartate:ammonia ligase (AMP-forming), EC 6.3.1.1, 6.3.5.4
   ATP + NH3 + L-Aspartate => PPi + AMP + 2 H+ + L-Asparagine  (cytosol_0)
   Genes: fig|1313290.3.peg.1004

3. L-Aspartate:2-oxoglutarate aminotransferase, EC 2.6.1.1
   2-Oxoglutarate + L-Aspartate <=> L-Glutamate + Oxaloacetate  (cytosol_0)
   Genes: fig|1313290.3.peg.189 or RefSeq.1313290.3.CP005079.CDS.1735664.1736737.fwd

4. L glutamine D fructose 6 phosphate isomerase deaminating, EC 2.6.1.16
   L-Glutamine + D-fructose-6-phosphate <=> L-Glutamate + D-Glucosamine phosphate  (cytosol_0)
   Genes: fig|1313290.3.peg.51

5. L-Glutamate:ammonia ligase (ADP-forming), EC 6.3.1.2
   ATP + NH3 + L-Glutamate => ADP + Phosphate + L-Glutamine + H+  (cytosol_0)
   Genes: RefSeq.1313290.3.CP005079.CDS.392381.394453.rev or fig|1313290.3.peg.399

6. L-Glutamine amidohydrolase, EC 3.5.1.2, 3.5.1.38, 6.3.5.4
   H2O + L-Glutamine => NH3 + L-Glutamate  (cytosol_0)
   Genes: fig|1313290.3.peg.1479 or fig|1313290.3.peg.1480

7. L-Aspartate ammonia-lyase, EC 3.5.1.38, 4.3.1.1
   L-Aspartate <=> NH3 + Fumarate  (cytosol_0)
   Genes: fig|1313290.3.peg.286 or RefSeq.1313290.3.CP005079.CDS.279290.280684.fwd

8. Carbon dioxide ammonia ligase ADP forming carbamate phosphorylating, EC 6.3.4.16, 6.3.4.16-
   H2O + 2 ATP + CO2 + NH3 <=> 2 ADP + Phosphate + 3 H+ + Carbamoylphosphate  (cytosol_0)
   Genes: fig|1313290.3.peg.1303

9. L-Alanine:NAD+ oxidoreductase (deaminating), EC 1.4.1.1
   H2O + NAD + L-Alanine <=> NADH + NH3 + Pyruvate + H+  (cytosol_0)
   Genes: fig|1313290.3.peg.663 or RefSeq.1313290.3.CP005079.CDS.639928.641055.rev

Genes: fig|1313290.3.peg.709, fig|1313290.3.peg.1004, fig|1313290.3.peg.51, RefSeq.1313290.3.CP005079.CDS.392381.394453.rev, fig|1313290.3.peg.399, fig|1313290.3.peg.1303, fig|1313290.3.peg.1479, fig|1313290.3.peg.1480, fig|1313290.3.peg.663, RefSeq.1313290.3.CP005079.CDS.639928.641055.rev, fig|1313290.3.peg.189, RefSeq.1313290.3.CP005079.CDS.1735664.1736737.fwd, fig|1313290.3.peg.286, RefSeq.1313290.3.CP005079.CDS.279290.280684.fwd